One subsystem of ecoli_k12-draft (kshitijtandon/fisabio-gapseq-workshop), a genome-scale metabolic model of an organism or community that the file does not name: 8 reactions and 9 genes.

1. L-Ornithine:2-oxo-acid aminotransferase, EC 2.6.1.13
   2-Oxoglutarate + Ornithine <-> L-Glutamate + L-Glutamate5-semialdehyde  (cytosol)
   Genes: NP_415818.1 or NP_417544.5

2. L-Glutamate 5-semialdehyde:NAD+ oxidoreductase, EC 1.2.1.88, 1.5.1.12
   H2O + NAD + L-Glutamate5-semialdehyde -> 2 H+ + NADH + L-Glutamate  (cytosol)
   Genes: NP_414846.1 or NP_415534.1 or NP_415816.1 or NP_415933.1 or NP_415961.1 or NP_417147.1 or NP_418045.4

3. L-ornithine:2-oxoglutarate aminotransferase, EC 2.6.1.13
   2-Oxoglutarate + Ornithine -> H2O + H+ + L-Glutamate + 3,4-Dihydro-2H-Pyrrole-2-carboxylate  (cytosol)
   Genes: NP_415818.1 or NP_417544.5

4. (S)-1-pyrroline-5-carboxylate:NAD+ oxidoreductase, EC 1.2.1.88, 1.5.1.12
   2 H2O + NAD + 1-Pyrroline-5-carboxylate -> H+ + NADH + L-Glutamate  (cytosol)
   Genes: NP_414846.1 or NP_415534.1 or NP_415816.1 or NP_415933.1 or NP_415961.1 or NP_417147.1 or NP_418045.4

5. (S)-1-pyrroline-5-carboxylate:NADP+ oxidoreductase, EC 1.2.1.88, 1.5.1.12
   2 H2O + NADP + 1-Pyrroline-5-carboxylate -> H+ + L-Glutamate + NADPH  (cytosol)
   Genes: NP_414846.1 or NP_415534.1 or NP_415816.1 or NP_415933.1 or NP_415961.1 or NP_417147.1 or NP_418045.4

6. L-1-Pyrroline-3-hydroxy-5-carboxylate:NAD+ oxidoreductase, EC 1.2.1.88, 1.5.1.12
   2 H2O + NAD + 3-Hydroxy-L-1-pyrroline-5-carboxylate <-> H+ + NADH + 4-Hydroxy-L-glutamate  (cytosol)
   Genes: NP_414846.1 or NP_415534.1 or NP_415816.1 or NP_415933.1 or NP_415961.1 or NP_417147.1 or NP_418045.4

7. L-1-Pyrroline-3-hydroxy-5-carboxylate:NADP+ oxidoreductase, EC 1.2.1.88, 1.5.1.12
   2 H2O + NADP + 3-Hydroxy-L-1-pyrroline-5-carboxylate <-> H+ + NADPH + 4-Hydroxy-L-glutamate  (cytosol)
   Genes: NP_414846.1 or NP_415534.1 or NP_415816.1 or NP_415933.1 or NP_415961.1 or NP_417147.1 or NP_418045.4

8. L-erythro-4-Hydroxyglutamate:NAD+ oxidoreductase, EC 1.5.5.2
   2 H+ + NADH + 4-Hydroxy-L-glutamate <-> H2O + NAD + L-4-Hydroxyglutamatesemialdehyde  (cytosol)
   Genes: NP_414846.1 or NP_415534.1 or NP_415816.1 or NP_415933.1 or NP_415961.1 or NP_417147.1 or NP_418045.4

Genes: NP_414846.1, NP_415534.1, NP_415816.1, NP_415933.1, NP_415961.1, NP_417147.1, NP_418045.4, NP_415818.1, NP_417544.5

Subsystem: L-arginine degradation I (arginase pathway)